One subsystem of P. pastoris model iMT1026 v3 (27410/group-assignment-2021-group-8-malonic-acid-in-k-phaffii), a genome-scale metabolic model of Komagataella phaffii GS115: 11 reactions and 15 genes.

1. Deoxyribokinase, EC 2.7.1.15
   ATP + Deoxyribose -> H+ + ADP + 2-Deoxy-D-ribose 5-phosphate  (cytosol)
   Genes: PAS_chr3_0604

2. glucose 6-phosphate dehydrogenase, EC 1.1.1.49
   NADP + alpha-D-Glucose 6-phosphate -> H+ + NADPH + 6-phospho-D-glucono-1,5-lactone  (cytosol)
   Genes: PAS_chr2-1_0308

3. 6-phosphogluconolactonase, EC 3.1.1.31
   H2O + 6-phospho-D-glucono-1,5-lactone -> H+ + 6-Phospho-D-gluconate  (cytosol)
   Genes: PAS_chr1-1_0277 or PAS_chr3_1126

4. phosphogluconate dehydrogenase, EC 1.1.1.44
   NADP + 6-Phospho-D-gluconate -> CO2 + NADPH + D-Ribulose 5-phosphate  (cytosol)
   Genes: PAS_chr3_0277

5. ribulose 5-phosphate 3-epimerase, EC 5.1.3.1
   D-Ribulose 5-phosphate <-> D-Xylulose 5-phosphate  (cytosol)
   Genes: RPPA11109 or RPPA11110

6. transketolase, EC 2.2.1.1
   alpha-D-Ribose 5-phosphate + D-Xylulose 5-phosphate <-> Glyceraldehyde 3-phosphate + Sedoheptulose 7-phosphate  (cytosol)
   Genes: PAS_chr1-4_0150 or PAS_chr3_0834 or PAS_chr3_0832

7. transaldolase, EC 2.2.1.2
   Glyceraldehyde 3-phosphate + Sedoheptulose 7-phosphate <-> D-Fructose 6-phosphate + D-Erythrose 4-phosphate  (cytosol)
   Genes: PAS_chr2-2_0337 or PAS_chr2-2_0338

8. transketolase, EC 2.2.1.1
   D-Xylulose 5-phosphate + D-Erythrose 4-phosphate <-> D-Fructose 6-phosphate + Glyceraldehyde 3-phosphate  (cytosol)
   Genes: PAS_chr1-4_0150 or PAS_chr3_0834 or PAS_chr3_0832

9. ribose-5-phosphate isomerase, EC 5.3.1.6
   alpha-D-Ribose 5-phosphate <-> D-Ribulose 5-phosphate  (cytosol)
   Genes: PAS_chr4_0212 or PAS_chr4_0213

10. phosphopentomutase, EC 5.4.2.2
   alpha-D-Ribose 1-phosphate <-> alpha-D-Ribose 5-phosphate  (cytosol)
   Genes: PAS_chr1-4_0264

11. ribokinase, EC 2.7.1.15
   ATP + D-Ribose -> H+ + ADP + alpha-D-Ribose 5-phosphate  (cytosol)
   Genes: PAS_chr3_0604

Genes: PAS_chr3_0604, PAS_chr2-1_0308, PAS_chr3_0277, PAS_chr1-1_0277, PAS_chr3_1126, PAS_chr1-4_0264, RPPA11109, RPPA11110, PAS_chr4_0212, PAS_chr4_0213, PAS_chr2-2_0337, PAS_chr2-2_0338, PAS_chr1-4_0150, PAS_chr3_0834, PAS_chr3_0832

Subsystem: Pentose Phosphate Pathway